Cysteine and methionine metabolism - Chlamydia trachomatis IU824
KEGG pathway ctri00270
Organism: Chlamydia trachomatis IU824 (Prokaryotes > Bacteria > Chlamydiota > Chlamydia)
Projected from a reference pathway through KEGG orthologs, so not all of it need apply to this organism.
Class: Metabolism > Amino acid metabolism

Cysteine and methionine are sulfur-containing amino acids. Cysteine is synthesized from serine through different pathways in different organism groups. In bacteria and plants, cysteine is converted from serine (via acetylserine) by transfer of hydrogen sulfide. In animals, methionine-derived homocysteine is used as sulfur source and its condensation product with serine (cystathionine) is converted to cysteine. Cysteine is metabolized to pyruvate in multiple routes. Methionine is an essential amino acid, which animals cannot synthesize. In bacteria and plants, methionine is synthesized from aspartate. S-Adenosylmethionine (SAM), synthesized from methionine and ATP, is a methyl group donor in many important transfer reactions including DNA methylation for regulation of gene expression. SAM may also be used to regenerate methionine in the methionine salvage pathway.

Reactions:
  5'-Methylthioadenosine => S-Methyl-5-thio-D-ribose 1-phosphate. 5'-Methylthioadenosine + Orthophosphate <=> Adenine + S-Methyl-5-thio-D-ribose 1-phosphate (R01402, EC 2.4.2.28). Catalysed by purine-nucleoside/S-methyl-5'-thioadenosine phosphorylase / adenosine deaminase: BN197_0571.
  L-Aspartate => 4-Phospho-L-aspartate. ATP + L-Aspartate <=> ADP + 4-Phospho-L-aspartate (R00480, EC 2.7.2.4). Catalysed by aspartate kinase: lysC (BN197_3651).
  4-Phospho-L-aspartate => L-Aspartate 4-semialdehyde. L-Aspartate 4-semialdehyde + Orthophosphate + NADP+ <=> 4-Phospho-L-aspartate + NADPH + H+ (R02291, EC 1.2.1.11). Catalysed by aspartate-semialdehyde dehydrogenase: asd (BN197_3661).
  3-Sulfino-L-alanine => 3-Sulfinylpyruvate. 3-Sulfino-L-alanine + 2-Oxoglutarate <=> 3-Sulfinylpyruvate + L-Glutamate (R02619, EC 2.6.1.1). Catalysed by aspartate aminotransferase: aspC (BN197_6461).
  L-Cysteine <=> Mercaptopyruvate. L-Cysteine + 2-Oxoglutarate <=> Mercaptopyruvate + Glutamate (R00896, EC 2.6.1.1). Catalysed by aspartate aminotransferase: aspC.
  L-Cysteate <=> 3-Sulfopyruvate. L-Cysteate + 2-Oxoglutarate <=> 3-Sulfopyruvate + L-Glutamate (R02433, EC 2.6.1.1). Catalysed by aspartate aminotransferase: aspC.
  (2R)-3-Sulfolactate <=> 3-Sulfopyruvate. (2R)-3-Sulfolactate + NAD+ <=> 3-Sulfopyruvate + NADH + H+ (R07136, EC 1.1.1.37). Catalysed by malate dehydrogenase: mdhC (BN197_3791).
